AGORA2 Variovorax paradoxus B4: Transport, periplasmatic (part 2 of 2)
Organism: Variovorax paradoxus B4
299 reactions.

148. Glycyl-L-glutamate transport via ABC system, periplasmatic
   ATP [cytosol] + Glycyl-L-glutamate [periplasm] + H2O [cytosol] => ADP [cytosol] + Glycyl-L-glutamate [cytosol] + H+ [cytosol] + phosphate [cytosol]

149. Glycylleucine diffusion extracellular to periplasm
   Glycylleucine [extracellular space] <=> Glycylleucine [periplasm]

150. Transport of Glycylleucine by the Apical Pept1 Amino Acid Transporters, periplasmatic
   Glycylleucine [periplasm] + H+ [periplasm] => Glycylleucine [cytosol] + H+ [cytosol]

151. Glycyl-L-methionine diffusion extracellular to periplasm
   Glycyl-L-methionine [extracellular space] <=> Glycyl-L-methionine [periplasm]

152. Glycyl-L-methionine transport via ABC system, periplasmatic
   ATP [cytosol] + Glycyl-L-methionine [periplasm] + H2O [cytosol] => ADP [cytosol] + Glycyl-L-methionine [cytosol] + H+ [cytosol] + phosphate [cytosol]

153. Glycylphenylalanine diffusion extracellular to periplasm
   Glycylphenylalanine [extracellular space] <=> Glycylphenylalanine [periplasm]

154. Glycyl-L-phenylalanine transport via ABC system, periplasmatic
   ATP [cytosol] + Glycylphenylalanine [periplasm] + H2O [cytosol] => ADP [cytosol] + Glycylphenylalanine [cytosol] + H+ [cytosol] + phosphate [cytosol]

155. Glycylproline diffusion extracellular to periplasm
   Glycylproline [extracellular space] <=> Glycylproline [periplasm]

156. Glycyl-L-proline transport via ABC system, periplasmatic
   ATP [cytosol] + Glycylproline [periplasm] + H2O [cytosol] => ADP [cytosol] + Glycylproline [cytosol] + H+ [cytosol] + phosphate [cytosol]

157. Glycyl-L-tyrosine diffusion extracellular to periplasm
   Glycyl-L-tyrosine [extracellular space] <=> Glycyl-L-tyrosine [periplasm]

158. Glycyl-L-tyrosine transport via ABC system, periplasmatic
   ATP [cytosol] + Glycyl-L-tyrosine [periplasm] + H2O [cytosol] => ADP [cytosol] + Glycyl-L-tyrosine [cytosol] + H+ [cytosol] + phosphate [cytosol]

159. Water diffusion extracellular to periplasm
   H2O [extracellular space] <=> H2O [periplasm]

160. H2O Transport via Diffusion, periplasmatic
   H2O [periplasm] <=> H2O [cytosol]

161. hexanesulfonate diffusion extracellular to periplasm
   hexanesulfonate [extracellular space] <=> hexanesulfonate [periplasm]

162. hexanesulfonate transport via ABC system, periplasmatic
   ATP [cytosol] + H2O [cytosol] + hexanesulfonate [periplasm] => ADP [cytosol] + H+ [cytosol] + hexanesulfonate [cytosol] + phosphate [cytosol]

163. Mercury (Hg+2) ABC transporter, periplasmatic
   ATP [cytosol] + H2O [cytosol] + Hg2+ [cytosol] => ADP [cytosol] + H+ [cytosol] + Hg2+ [periplasm] + phosphate [cytosol]

164. Hg2+ diffusion extracellular to periplasm
   Hg2+ [extracellular space] <=> Hg2+ [periplasm]

165. L-histidine diffusion extracellular to periplasm
   L-histidine [extracellular space] <=> L-histidine [periplasm]

166. L-histidine reversible transport via proton symport, periplasmatic
   H+ [periplasm] + L-histidine [periplasm] <=> H+ [cytosol] + L-histidine [cytosol]

167. Hypoxanthine diffusion extracellular to periplasm
   Hypoxanthine [extracellular space] <=> Hypoxanthine [periplasm]

168. Hypoxanthine Transport, periplasmatic
   Hypoxanthine [periplasm] <=> Hypoxanthine [cytosol]

169. proton diffusion extracellular to periplasm
   H+ [extracellular space] <=> H+ [periplasm]

170. L-isoleucine diffusion extracellular to periplasm
   L-isoleucine [extracellular space] <=> L-isoleucine [periplasm]

171. L-isoleucine transport via ABC system, periplasmatic
   ATP [cytosol] + H2O [cytosol] + L-isoleucine [periplasm] => ADP [cytosol] + H+ [cytosol] + L-isoleucine [cytosol] + phosphate [cytosol]

172. Isethionic acid diffusion extracellular to periplasm
   Isethionic acid [extracellular space] <=> Isethionic acid [periplasm]

173. isethionate transport via ABC system, periplasmatic
   ATP [cytosol] + H2O [cytosol] + Isethionic acid [periplasm] => ADP [cytosol] + H+ [cytosol] + Isethionic acid [cytosol] + phosphate [cytosol]

174. D-lactate diffusion extracellular to periplasm
   D-lactate [extracellular space] <=> D-lactate [periplasm]

175. D-Lactate Transport via Proton Symport, periplasmatic
   H+ [periplasm] + D-lactate [periplasm] <=> H+ [cytosol] + D-lactate [cytosol]

176. L-lactate diffusion extracellular to periplasm
   L-lactate [extracellular space] <=> L-lactate [periplasm]

177. L-Lactate Reversible Transport via Proton Symport, periplasmatic
   H+ [periplasm] + L-lactate [periplasm] <=> H+ [cytosol] + L-lactate [cytosol]

178. L-cysteate(1-) diffusion extracellular to periplasm
   L-cysteate(1-) [extracellular space] <=> L-cysteate(1-) [periplasm]

179. L-cysteate transport via ABC system, periplasmatic
   L-cysteate(1-) [periplasm] + ATP [cytosol] + H2O [cytosol] => L-cysteate(1-) [cytosol] + ADP [cytosol] + H+ [cytosol] + phosphate [cytosol]

180. L-leucine diffusion extracellular to periplasm
   L-leucine [extracellular space] <=> L-leucine [periplasm]

181. L-leucine transport via ABC system, periplasmatic
   ATP [cytosol] + H2O [cytosol] + L-leucine [periplasm] => ADP [cytosol] + H+ [cytosol] + L-leucine [cytosol] + phosphate [cytosol]

182. L-leucine reversible transport via proton symport, periplasmatic
   H+ [periplasm] + L-leucine [periplasm] <=> H+ [cytosol] + L-leucine [cytosol]

183. L-lysine diffusion extracellular to periplasm
   L-lysine [extracellular space] <=> L-lysine [periplasm]

184. L-lysine transport out via proton antiport reversible, periplasmatic
   H+ [periplasm] + L-lysine [cytosol] <=> H+ [cytosol] + L-lysine [periplasm]

185. Maltohexaose diffusion extracellular to periplasm
   Maltohexaose [extracellular space] <=> Maltohexaose [periplasm]

186. maltohexaose transport via ABC system, periplasmatic
   ATP [cytosol] + H2O [cytosol] + Maltohexaose [periplasm] => ADP [cytosol] + H+ [cytosol] + Maltohexaose [cytosol] + phosphate [cytosol]

187. maltotriose diffusion extracellular to periplasm
   maltotriose [extracellular space] <=> maltotriose [periplasm]

188. Maltotriose transport via ABC system, periplasmatic, EC 3.6.3
   ATP [cytosol] + H2O [cytosol] + maltotriose [periplasm] => ADP [cytosol] + H+ [cytosol] + maltotriose [cytosol] + phosphate [cytosol]

189. Maltose diffusion extracellular to periplasm
   Maltose [extracellular space] <=> Maltose [periplasm]

190. maltose transport via ABC system, periplasmatic, EC 3.6.3.19
   ATP [cytosol] + H2O [cytosol] + Maltose [periplasm] => ADP [cytosol] + H+ [cytosol] + Maltose [cytosol] + phosphate [cytosol]

191. maltose transport via PEP:Pyr PTS, periplasmatic
   Maltose [periplasm] + Phosphoenolpyruvate [cytosol] => Maltose 6-phosphate [cytosol] + Pyruvate [cytosol]

192. (S)-malate(2-) diffusion extracellular to periplasm
   L-malate [extracellular space] <=> L-malate [periplasm]

193. L-malate reversible transport via proton symport, periplasmatic
   H+ [periplasm] + L-malate [periplasm] <=> H+ [cytosol] + L-malate [cytosol]

194. D-Mannose diffusion extracellular to periplasm
   D-Mannose [extracellular space] <=> D-Mannose [periplasm]

195. D-mannose transport via PEP:Pyr PTS, periplasmatic
   D-Mannose [periplasm] + Phosphoenolpyruvate [cytosol] => D-Mannose 6-phosphate [cytosol] + Pyruvate [cytosol]

196. L-methionyl-L-alanine diffusion extracellular to periplasm
   L-methionyl-L-alanine [extracellular space] <=> L-methionyl-L-alanine [periplasm]

197. L-methionyl-L-alanine transport via ABC system, periplasmatic
   ATP [cytosol] + H2O [cytosol] + L-methionyl-L-alanine [periplasm] => ADP [cytosol] + H+ [cytosol] + L-methionyl-L-alanine [cytosol] + phosphate [cytosol]

198. L-methionine-R-sulfoxide diffusion extracellular to periplasm
   L-methionine-R-sulfoxide [extracellular space] <=> L-methionine-R-sulfoxide [periplasm]

199. L-methionine R-oxide transport via ABC system, periplasmatic
   ATP [cytosol] + H2O [cytosol] + L-methionine-R-sulfoxide [periplasm] => ADP [cytosol] + H+ [cytosol] + L-methionine-R-sulfoxide [cytosol] + phosphate [cytosol]

200. L-Methionine Sulfoxide diffusion extracellular to periplasm
   L-Methionine Sulfoxide [extracellular space] <=> L-Methionine Sulfoxide [periplasm]

201. L-methionine S-oxide transport via ABC system, periplasmatic
   ATP [cytosol] + H2O [cytosol] + L-Methionine Sulfoxide [periplasm] => ADP [cytosol] + H+ [cytosol] + L-Methionine Sulfoxide [cytosol] + phosphate [cytosol]

202. D-Methionine diffusion extracellular to periplasm
   D-Methionine [extracellular space] <=> D-Methionine [periplasm]

203. D-methionine transport via ABC system, periplasmatic
   ATP [cytosol] + H2O [cytosol] + D-Methionine [periplasm] => ADP [cytosol] + H+ [cytosol] + D-Methionine [cytosol] + phosphate [cytosol]

204. L-methionine diffusion extracellular to periplasm
   L-methionine [extracellular space] <=> L-methionine [periplasm]

205. L-methionine transport via ABC system, periplasmatic
   ATP [cytosol] + H2O [cytosol] + L-methionine [periplasm] => ADP [cytosol] + H+ [cytosol] + L-methionine [cytosol] + phosphate [cytosol]

206. magnesium diffusion extracellular to periplasm
   magnesium [extracellular space] <=> magnesium [periplasm]

207. magnesium transport via ABC system, periplasmatic
   ATP [cytosol] + H2O [cytosol] + magnesium [periplasm] => ADP [cytosol] + H+ [cytosol] + magnesium [cytosol] + phosphate [cytosol]

208. magnesium transport in/out via permease (no H+), periplasmatic
   magnesium [cytosol] <=> magnesium [periplasm]

209. Mn2+ diffusion extracellular to periplasm
   Mn2+ [extracellular space] <=> Mn2+ [periplasm]

210. manganese transport in via proton symport, periplasmatic
   H+ [periplasm] + Mn2+ [periplasm] => H+ [cytosol] + Mn2+ [cytosol]

211. D-Mannitol diffusion extracellular to periplasm
   D-Mannitol [extracellular space] <=> D-Mannitol [periplasm]

212. mannitol transport via PEP:Pyr PTS, periplasmatic
   D-Mannitol [periplasm] + Phosphoenolpyruvate [cytosol] => D-Mannitol 1-phosphate [cytosol] + Pyruvate [cytosol]

213. 3-(n-Morpholino)Propanesulfonic Acid diffusion extracellular to periplasm
   3-(n-Morpholino)Propanesulfonic Acid [extracellular space] <=> 3-(n-Morpholino)Propanesulfonic Acid [periplasm]

214. MOPS transport via ABC system, periplasmatic
   ATP [cytosol] + H2O [cytosol] + 3-(n-Morpholino)Propanesulfonic Acid [periplasm] => ADP [cytosol] + H+ [cytosol] + 3-(n-Morpholino)Propanesulfonic Acid [cytosol] + phosphate [cytosol]

215. Menaquinone 7 diffusion extracellular to periplasm
   Menaquinone 7 [extracellular space] <=> Menaquinone 7 [periplasm]

216. Menaquinone secretion (menaquinone 7), periplasmatic
   Menaquinone 7 [periplasm] => Menaquinone 7 [cytosol]

217. methanesulfonate diffusion extracellular to periplasm
   methanesulfonate [extracellular space] <=> methanesulfonate [periplasm]

218. methanesulfonate transport via ABC system (periplasm), periplasmatic
   ATP [cytosol] + H2O [cytosol] + methanesulfonate [periplasm] => ADP [cytosol] + H+ [cytosol] + methanesulfonate [cytosol] + phosphate [cytosol]

219. Nitrous oxide diffusion extracellular to periplasm
   Nitrous oxide [extracellular space] <=> Nitrous oxide [periplasm]

220. Sodium diffusion extracellular to periplasm
   Sodium [extracellular space] <=> Sodium [periplasm]

221. Sodium Proton Antiporter (H:Na Is 1:1), periplasmatic
   H+ [periplasm] + Sodium [cytosol] <=> H+ [cytosol] + Sodium [periplasm]

222. Transport of Ammonium ion, periplasmatic
   Ammonium [periplasm] <=> Ammonium [cytosol]

223. Ammonium diffusion extracellular to periplasm
   Ammonium [extracellular space] <=> Ammonium [periplasm]

224. NMN diffusion extracellular to periplasm
   NMN [extracellular space] <=> NMN [periplasm]

225. NMN permease, periplasmatic
   NMN [periplasm] => NMN [cytosol]

226. Nitrite diffusion extracellular to periplasm
   Nitrite [extracellular space] <=> Nitrite [periplasm]

227. nitrite transport in via proton symport, reversible, periplasmatic
   H+ [periplasm] + Nitrite [periplasm] <=> H+ [cytosol] + Nitrite [cytosol]

228. Nitrate diffusion extracellular to periplasm
   Nitrate [extracellular space] <=> Nitrate [periplasm]

229. nitrate transport via ABC system, periplasmatic, EC 3.6.3.26
   ATP [cytosol] + H2O [cytosol] + Nitrate [periplasm] => ADP [cytosol] + H+ [cytosol] + Nitrate [cytosol] + phosphate [cytosol]

230. nitrate transport in via proton symport, periplasmatic
   H+ [periplasm] + Nitrate [periplasm] => H+ [cytosol] + Nitrate [cytosol]

231. Nitric oxide diffusion extracellular to periplasm
   Nitric oxide [extracellular space] <=> Nitric oxide [periplasm]

232. O2 transport in via diffusion, periplasmatic
   O2 [periplasm] => O2 [cytosol]

233. O2 diffusion extracellular to periplasm
   O2 [extracellular space] <=> O2 [periplasm]

234. octadecanoate (n-C18:0) diffusion extracellular to periplasm
   octadecanoate (n-C18:0) [extracellular space] <=> octadecanoate (n-C18:0) [periplasm]

235. Octadecanoate transport via proton symport, periplasmatic
   H+ [periplasm] + octadecanoate (n-C18:0) [periplasm] => H+ [cytosol] + octadecanoate (n-C18:0) [cytosol]

236. Oxalate secretion by diffusion, periplasmatic
   oxalate(2-) [cytosol] => oxalate(2-) [periplasm]

237. oxalate(2-) diffusion extracellular to periplasm
   oxalate(2-) [extracellular space] <=> oxalate(2-) [periplasm]

238. Lead diffusion extracellular to periplasm
   Lead [extracellular space] <=> Lead [periplasm]

239. Lead (Pb+2) ABC transporter, periplasmatic
   ATP [cytosol] + H2O [cytosol] + Lead [cytosol] => ADP [cytosol] + H+ [cytosol] + Lead [periplasm] + phosphate [cytosol]

240. Protoheme diffusion extracellular to periplasm
   Protoheme [extracellular space] <=> Protoheme [periplasm]

241. Heme transport via ABC system, periplasmatic
   ATP [cytosol] + H2O [cytosol] + Protoheme [periplasm] => ADP [cytosol] + H+ [cytosol] + Protoheme [cytosol] + phosphate [cytosol]

242. L-phenylalanine diffusion extracellular to periplasm
   L-phenylalanine [extracellular space] <=> L-phenylalanine [periplasm]

243. L-phenylalanine reversible transport via proton symport, periplasmatic
   H+ [periplasm] + L-phenylalanine [periplasm] <=> H+ [cytosol] + L-phenylalanine [cytosol]

244. keto-phenylpyruvate diffusion extracellular to periplasm
   keto-phenylpyruvate [extracellular space] <=> keto-phenylpyruvate [periplasm]

245. Phenylpyruvate transport in via proton symport reversible, periplasmatic
   H+ [periplasm] + keto-phenylpyruvate [periplasm] <=> H+ [cytosol] + keto-phenylpyruvate [cytosol]

246. phosphate transport via ABC system, periplasmatic
   ATP [cytosol] + H2O [cytosol] + phosphate [periplasm] => ADP [cytosol] + H+ [cytosol] + 2 phosphate [cytosol]

247. PIt6b irreversible, periplasmatic
   H+ [periplasm] + phosphate [periplasm] => H+ [cytosol] + phosphate [cytosol]

248. PIt7ir, periplasmatic
   3 Sodium [periplasm] + phosphate [periplasm] => 3 Sodium [cytosol] + phosphate [cytosol]

249. hydrogenphosphate diffusion extracellular to periplasm
   phosphate [extracellular space] <=> phosphate [periplasm]

250. Diphosphate exporter, periplasmatic
   Diphosphate [cytosol] => Diphosphate [periplasm]

251. Diphosphate diffusion extracellular to periplasm
   Diphosphate [extracellular space] <=> Diphosphate [periplasm]

252. L-proline diffusion extracellular to periplasm
   L-proline [extracellular space] <=> L-proline [periplasm]

253. Transport of Proline via Pat4, periplasmatic
   L-proline [periplasm] <=> L-proline [cytosol]

254. L-proline transport via ABC system, periplasmatic
   ATP [cytosol] + H2O [cytosol] + L-proline [periplasm] => ADP [cytosol] + H+ [cytosol] + phosphate [cytosol] + L-proline [cytosol]

255. L proline transport in via proton symport, periplasmatic
   H+ [periplasm] + L-proline [periplasm] => H+ [cytosol] + L-proline [cytosol]

256. Putrescine diffusion extracellular to periplasm
   Putrescine [extracellular space] <=> Putrescine [periplasm]

257. Putrescine-ABC transport, periplasmatic, EC 3.6.3.31
   ATP [cytosol] + H2O [cytosol] + Putrescine [periplasm] => ADP [cytosol] + H+ [cytosol] + phosphate [cytosol] + Putrescine [cytosol]

258. putrescine transport in via proton symport, periplasmatic
   H+ [periplasm] + Putrescine [periplasm] <=> H+ [cytosol] + Putrescine [cytosol]

259. pyruvate diffusion extracellular to periplasm
   Pyruvate [extracellular space] <=> Pyruvate [periplasm]

260. D-ribose diffusion extracellular to periplasm
   D-ribose [extracellular space] <=> D-ribose [periplasm]

261. D-ribose transport via ABC system, periplasmatic, EC 3.6.3.17
   ATP [cytosol] + H2O [cytosol] + D-ribose [periplasm] => ADP [cytosol] + H+ [cytosol] + phosphate [cytosol] + D-ribose [cytosol]

262. D-ribose transport out via ABC system, periplasmatic
   ATP [cytosol] + H2O [cytosol] + D-ribose [cytosol] => ADP [cytosol] + H+ [cytosol] + phosphate [cytosol] + D-ribose [periplasm]

263. Salicin diffusion extracellular to periplasm
   Salicin [extracellular space] <=> Salicin [periplasm]

264. salicin transport via PEP:Pyr PTS, periplasmatic
   Phosphoenolpyruvate [cytosol] + Salicin [periplasm] => Pyruvate [cytosol] + Salicin 6-phosphate [cytosol]

265. D-glucitol diffusion extracellular to periplasm
   D-glucitol [extracellular space] <=> D-glucitol [periplasm]

266. D sorbitol transport via PEPPyr PTS, periplasmatic
   Phosphoenolpyruvate [cytosol] + D-glucitol [periplasm] => Pyruvate [cytosol] + D-Sorbitol 6-phosphate [cytosol]

267. D sorbitol transport in via proton symport, periplasmatic
   H+ [periplasm] + D-glucitol [periplasm] <=> H+ [cytosol] + D-glucitol [cytosol]

268. L-serine diffusion extracellular to periplasm
   L-serine [extracellular space] <=> L-serine [periplasm]

269. L-serine reversible transport via proton symport, periplasmatic
   H+ [periplasm] + L-serine [periplasm] <=> H+ [cytosol] + L-serine [cytosol]

270. sulfate diffusion extracellular to periplasm
   sulfate [extracellular space] <=> sulfate [periplasm]

271. sulfate transport in via proton symport, periplasmatic
   H+ [periplasm] + sulfate [periplasm] <=> H+ [cytosol] + sulfate [cytosol]

272. sulfate transport via ABC system, periplasmatic, EC 3.6.3.25
   ATP [cytosol] + H2O [cytosol] + sulfate [periplasm] => ADP [cytosol] + H+ [cytosol] + phosphate [cytosol] + sulfate [cytosol]

273. Spermidine diffusion extracellular to periplasm
   Spermidine [extracellular space] <=> Spermidine [periplasm]

274. spermidine transport via ABC system, periplasmatic, EC 3.6.3.31
   ATP [cytosol] + H2O [cytosol] + Spermidine [periplasm] => ADP [cytosol] + H+ [cytosol] + phosphate [cytosol] + Spermidine [cytosol]

275. Succinate diffusion extracellular to periplasm
   Succinate [extracellular space] <=> Succinate [periplasm]

276. succinate transport via proton symport, periplasmatic
   H+ [periplasm] + Succinate [periplasm] <=> H+ [cytosol] + Succinate [cytosol]

277. Sucrose diffusion extracellular to periplasm
   Sucrose [extracellular space] <=> Sucrose [periplasm]

278. sucrose transport via PEP:Pyr PTS, periplasmatic
   Phosphoenolpyruvate [cytosol] + Sucrose [periplasm] => Pyruvate [cytosol] + Sucrose 6-phosphate [cytosol]

279. sulfoacetate diffusion extracellular to periplasm
   sulfoacetate [extracellular space] <=> sulfoacetate [periplasm]

280. sulfoacetate transport via ABC system, periplasmatic
   ATP [cytosol] + H2O [cytosol] + sulfoacetate [periplasm] => ADP [cytosol] + H+ [cytosol] + phosphate [cytosol] + sulfoacetate [cytosol]

281. Taurine diffusion extracellular to periplasm
   Taurine [extracellular space] <=> Taurine [periplasm]

282. taurine transport via ABC system, periplasmatic, EC 3.6.3.36
   ATP [cytosol] + H2O [cytosol] + Taurine [periplasm] => ADP [cytosol] + H+ [cytosol] + phosphate [cytosol] + Taurine [cytosol]

283. Thiamin diffusion extracellular to periplasm
   Thiamin [extracellular space] <=> Thiamin [periplasm]

284. thiamine transport via ABC system, periplasmatic
   ATP [cytosol] + H2O [cytosol] + Thiamin [periplasm] => ADP [cytosol] + H+ [cytosol] + phosphate [cytosol] + Thiamin [cytosol]

285. Thiamine Transport in via Proton Antiport, periplasmatic
   H+ [cytosol] + Thiamin [periplasm] <=> H+ [periplasm] + Thiamin [cytosol]

286. Trehalose diffusion extracellular to periplasm
   Trehalose [extracellular space] <=> Trehalose [periplasm]

287. trehalose transport via PEP:Pyr PTS, periplasmatic, EC 2.7.1.69
   Phosphoenolpyruvate [cytosol] + Trehalose [periplasm] => Pyruvate [cytosol] + alpha,alpha-Trehalose 6-phosphate [cytosol]

288. thiosulfate(2-) diffusion extracellular to periplasm
   thiosulfate(2-) [extracellular space] <=> thiosulfate(2-) [periplasm]

289. thiosulfate transport via ABC system, periplasmatic, EC 3.6.3.25
   ATP [cytosol] + H2O [cytosol] + thiosulfate(2-) [periplasm] => ADP [cytosol] + H+ [cytosol] + phosphate [cytosol] + thiosulfate(2-) [cytosol]

290. tetradecanoate (n-C14:0) diffusion extracellular to periplasm
   tetradecanoate (n-C14:0) [extracellular space] <=> tetradecanoate (n-C14:0) [periplasm]

291. Tetradecanoate (Transport), periplasmatic
   tetradecanoate (n-C14:0) [periplasm] <=> tetradecanoate (n-C14:0) [cytosol]

292. uracil diffusion extracellular to periplasm
   uracil [extracellular space] <=> uracil [periplasm]

293. uracil transport in via proton symport, periplasmatic
   H+ [periplasm] + uracil [periplasm] => H+ [cytosol] + uracil [cytosol]

294. L-valine diffusion extracellular to periplasm
   L-valine [extracellular space] <=> L-valine [periplasm]

295. L-valine transport via ABC system, periplasmatic
   ATP [cytosol] + H2O [cytosol] + L-valine [periplasm] => ADP [cytosol] + H+ [cytosol] + phosphate [cytosol] + L-valine [cytosol]

296. Xanthine diffusion extracellular to periplasm
   Xanthine [extracellular space] <=> Xanthine [periplasm]

297. xanthine transport in via proton symport, periplasmatic
   H+ [periplasm] + Xanthine [periplasm] <=> H+ [cytosol] + Xanthine [cytosol]

298. aldehydo-D-xylose diffusion extracellular to periplasm
   aldehydo-D-xylose [extracellular space] <=> aldehydo-D-xylose [periplasm]

299. D-xylose transport via ABC system, periplasmatic
   ATP [cytosol] + H2O [cytosol] + aldehydo-D-xylose [periplasm] => ADP [cytosol] + H+ [cytosol] + phosphate [cytosol] + aldehydo-D-xylose [cytosol]